One subsystem of SRR9220065.asm1 (Gibbons-Lab/2021_microbiome_course_data), a genome-scale metabolic model of an organism or community that the file does not name: 8 reactions and 6 genes.
The model file names no subsystems; reactions are grouped by the subsystem or pathway that their identifiers have in BiGG, VMH, KEGG or MetaCyc, so a group may be only a fragment of its pathway.

- Adenosyl-cobyric acid + 1-Aminopropan-2-ol + ATP → Adenosyl cobinamide + ADP + H+ + Phosphate in the cytosol. Adenosylcobinamide-phosphate synthase (EC 6.3.1.10), encoded by k141_733_301.
- Adenosyl-cobyric acid + D-1-Aminopropan-2-ol O-phosphate + ATP → Adenosyl cobinamide phosphate + ADP + H+ + Phosphate in the cytosol. Adenosylcobinamide-phosphate synthase (EC 6.3.1.10), encoded by k141_733_286 or k141_733_301.
- 4-Amino-5-hydroxymethyl-2-methylpyrimidine + CTP → 4-Amino-2-methyl-5-phosphomethylpyrimidine + CDP + H+ in the cytosol. Hydroxymethylpyrimidine kinase (CTP), encoded by k141_733_419.
- 4-Amino-5-hydroxymethyl-2-methylpyrimidine + UTP → 4-Amino-2-methyl-5-phosphomethylpyrimidine + H+ + UDP in the cytosol. Hydroxymethylpyrimidine kinase (UTP), encoded by k141_733_419.
- 4-Amino-5-hydroxymethyl-2-methylpyrimidine + GTP → 4-Amino-2-methyl-5-phosphomethylpyrimidine + GDP + H+ in the cytosol. Hydroxymethylpyrimidine kinase (GTP), encoded by k141_733_419.
- FADH2 + H+ + 5,10-Methylenetetrahydrofolate → 5-Methyltetrahydrofolate + FAD in the cytosol. 5,10-methylenetetrahydrofolate reductase (FADH2) (EC 1.7.99.5), encoded by k141_797_315.
- D-4'-Phosphopantothenate + CTP + L-Cysteine → N-((R)-4-Phosphopantothenoyl)-L-cysteine + CDP + H+ + Phosphate in the cytosol. Phosphopantothenate-cysteine ligase (EC 6.3.2.5), encoded by k141_499_83.
- 3 Menaquinone 8 + Protoporphyrinogen IX → 3 Menaquinol 8 + Protoporphyrin in the cytosol. Protoporphyrinogen oxidase (anaerobic, menaquinone), encoded by k141_65_73.

Subsystem: Vitamins and Cofactor Biosynthesis